bsubtilis (hollowjellyfish0405/GEM-Analysis-gapseq-AlphaGEM-Zebrafish), a genome-scale metabolic model of an organism or community that the file does not name: subsystems with one or two reactions (part 5 of 5)

NADH to cytochrome bo oxidase electron transfer II
- H+ + NADH + Q -> NAD + QH2 in the cytosol. NADH:ubiquinone oxidoreductase (EC 7.1.1.2, 1.6.5.3), encoded by (sp_O05229_O05229 or sp_Q9K2S2_Q9K2S2) and sp_O05260_O05260 and (sp_O05267_O05267 or sp_P46344_P46344 or sp_P80861_P80861) and sp_Q795Y4_Q795Y4.

nitrate reduction VIIIb (dissimilatory)
- H+ + NADH + Q -> NAD + QH2 in the cytosol. NADH:ubiquinone oxidoreductase (EC 7.1.1.2, 1.6.5.3), encoded by (sp_O05229_O05229 or sp_Q9K2S2_Q9K2S2) and sp_O05260_O05260 and (sp_O05267_O05267 or sp_P46344_P46344 or sp_P80861_P80861) and sp_Q795Y4_Q795Y4.
- Nitrate + Ubiquinol-8 -> H2O + Nitrite + Ubiquinone-8 in the cytosol. NarA (EC 1.7.5.1), encoded by sp_P42175_P42175 and sp_P42176_P42176 and sp_P42177_P42177 and sp_P42434_P42434.

menaquinol-4 biosynthesis II
- H+ + NADH + Q -> NAD + QH2 in the cytosol. NADH:ubiquinone oxidoreductase (EC 7.1.1.2, 1.6.5.3), encoded by (sp_O05229_O05229 or sp_Q9K2S2_Q9K2S2) and sp_O05260_O05260 and (sp_O05267_O05267 or sp_P46344_P46344 or sp_P80861_P80861) and sp_Q795Y4_Q795Y4.

palmitoleate biosynthesis IV (fungi and animals)
- 2 H+ + O2 + strcoa + 2 Ferrocytochrome b5 -> 2 H2O + Oleoyl-CoA + 2 Ferricytochrome b5 in the cytosol. MGDG specific palmitate delta-7 desaturase  [SP:A8J015_CHLRE] (EC 1.14.19.1), encoded by sp_O34653_O34653.

sorgoleone biosynthesis
- 2 H+ + O2 + strcoa + 2 Ferrocytochrome b5 -> 2 H2O + Oleoyl-CoA + 2 Ferricytochrome b5 in the cytosol. MGDG specific palmitate delta-7 desaturase  [SP:A8J015_CHLRE] (EC 1.14.19.1), encoded by sp_O34653_O34653.

galactolipid biosynthesis I
- UDP-galactose + 1,2-Diacyl-sn-glycerol <-> UDP + MGDG in the cytosol. UDPgalactose:1,2-diacylglycerol 3-beta-D-galactosyltransferase (EC 2.4.1.46), encoded by sp_C0SPB9_C0SPB9.

starch degradation IV
- H2O + Cyclomaltodextrin <-> Maltodextrin in the cytosol. Cyclomaltodextrin dextrin-hydrolase (decyclizing) (EC 3.2.1.54, 3.2.1.12, 3.2.1.13), encoded by sp_O06988_O06988.

L-selenocysteine biosynthesis I (bacteria)
- ATP + L-Serine + tRNA(Ser) <-> PPi + 2 H+ + AMP + L-Seryl-tRNA(Ser) in the cytosol. L-Serine:tRNA(Ser) ligase (AMP-forming) (EC 6.1.1.11), encoded by sp_P37464_P37464.

L-selenocysteine biosynthesis II (archaea and eukaryotes)
- ATP + L-Serine + tRNA(Ser) <-> PPi + 2 H+ + AMP + L-Seryl-tRNA(Ser) in the cytosol. L-Serine:tRNA(Ser) ligase (AMP-forming) (EC 6.1.1.11), encoded by sp_P37464_P37464.

queuosine biosynthesis
- Base Q + tRNA guanine <-> H+ + Guanine + tRNA queuine in the cytosol. tRNA-guanine:queuine tRNA-ribosyltransferase (EC 2.4.2.29), encoded by sp_O32053_O32053.

queuosine biosynthesis III (queuosine salvage)
- Base Q + tRNA guanine <-> H+ + Guanine + tRNA queuine in the cytosol. tRNA-guanine:queuine tRNA-ribosyltransferase (EC 2.4.2.29), encoded by sp_O32053_O32053.

L-cysteine biosynthesis II (tRNA-dependent)
- H2O + N-Substituted aminoacyl-tRNA <-> H+ + tRNA + N-Substituted amino acid in the cytosol. Aminoacyl-tRNA aminoacylhydrolase (EC 3.1.1.29), encoded by sp_P37470_P37470.

PWY-8418
- Acetyl-CoA + R-S-Alanine -> CoA + Mercapturic acid in the cytosol. Acetyl-CoA:S-substituted L-cysteine N-acetyltransferase (EC 2.3.1.80), encoded by sp_O34350_O34350.
- Acetyl-CoA + R-S-Alanine -> CoA + Mercapturonate in the cytosol. Acetyl-CoA:S-substituted L-cysteine N-acetyltransferase (EC 2.3.1.80), encoded by sp_O34350_O34350.

cholesterol biosynthesis (plants, early side-chain reductase)
- 3 H+ + 3 O2 + 3 NADPH + Methostenol -> 4 H2O + CO2 + 3 NADP + Lathosterol in the cytosol. rxn06655 (EC 1.1.1.170), encoded by sp_P27206_P27206 or sp_P94459_P94459.

phytosterol biosynthesis (plants)
- 3 H+ + 3 O2 + 3 NADPH + Methostenol -> 4 H2O + CO2 + 3 NADP + Lathosterol in the cytosol. rxn06655 (EC 1.1.1.170), encoded by sp_P27206_P27206 or sp_P94459_P94459.

sterol biosynthesis (methylotrophs)
- 3 H+ + 3 O2 + 3 NADPH + Methostenol -> 4 H2O + CO2 + 3 NADP + Lathosterol in the cytosol. rxn06655 (EC 1.1.1.170), encoded by sp_P27206_P27206 or sp_P94459_P94459.

cholesterol biosynthesis (algae, late side-chain reductase)
- 3 H+ + 3 O2 + 3 NADPH + Methostenol -> 4 H2O + CO2 + 3 NADP + Lathosterol in the cytosol. rxn06655 (EC 1.1.1.170), encoded by sp_P27206_P27206 or sp_P94459_P94459.

24-epi-campesterol, fucosterol, and clionasterol biosynthesis (diatoms)
- 3 H+ + 3 O2 + 3 NADPH + Methostenol -> 4 H2O + CO2 + 3 NADP + Lathosterol in the cytosol. rxn06655 (EC 1.1.1.170), encoded by sp_P27206_P27206 or sp_P94459_P94459.

phospholipid remodeling (phosphatidylcholine, yeast)
- 1,2-Diacyl-sn-glycerol + Phospholipid <-> Triglyceride + Lysophospholipid in the cytosol. Phospholipid:1,2-diacyl-sn-glycerol O-acyltransferase (EC 2.3.1.158), encoded by sp_P37500_P37500 or sp_P37504_P37504.

lovastatin biosynthesis
- 18 H+ + 11 NADPH + S-Adenosyl-L-methionine + Acetyl-CoA + 8 Malonyl-CoA -> 6 H2O + 8 CO2 + 11 NADP + 9 CoA + S-Adenosyl-homocysteine + Dihydromonacolin L in the cytosol. acyl-CoA:malonyl-CoA C-acyltransferase (decarboxylating, oxoacyl- and enoyl-reducing, thioester-hydrolysing) (EC 2.3.1.161), encoded by sp_O31782_O31782 or sp_O31827_O31827 or sp_P27206_P27206 or sp_P39845_P39845 or sp_P39846_P39846 or sp_P39847_P39847 or sp_P40806_P40806 or sp_P45745_P45745 or sp_P94459_P94459 or sp_Q04747_Q04747 or sp_Q08787_Q08787.

vancomycin resistance I
- H2O + Ala-Ala -> 2 D-Alanine in the cytosol. D-Ala-D-Ala dipeptidase (EC 3.4.13.22), no gene assigned.

polymyxin resistance
- L-Glutamate + UDP-L-Ara4O <-> 2-Oxoglutarate + UDP-L-Ara4N in the cytosol. rxn07474 (EC 2.6.1.92, 2.6.1.87), encoded by sp_P39623_P39623.

PWY0-501-1
- Octanoyl-ACP + Apoprotein -> H+ + ACP + Protein N6-(octanoyl)lysine in the cytosol. octanoyl-[acp]:protein N6-octanoyltransferase (EC 2.3.1.181), encoded by sp_P54511_P54511.

lipoate biosynthesis and incorporation I
- Octanoyl-ACP + Apoprotein -> H+ + ACP + Protein N6-(octanoyl)lysine in the cytosol. octanoyl-[acp]:protein N6-octanoyltransferase (EC 2.3.1.181), encoded by sp_P54511_P54511.

lipoate biosynthesis and incorporation III (Bacillus)
- Octanoyl-ACP + Apoprotein -> H+ + ACP + Protein N6-(octanoyl)lysine in the cytosol. octanoyl-[acp]:protein N6-octanoyltransferase (EC 2.3.1.181), encoded by sp_P54511_P54511.

lipoate biosynthesis and incorporation (yeast)
- Octanoyl-ACP + Apoprotein -> H+ + ACP + Protein N6-(octanoyl)lysine in the cytosol. octanoyl-[acp]:protein N6-octanoyltransferase (EC 2.3.1.181), encoded by sp_P54511_P54511.

enterobacterial common antigen biosynthesis
- UDP-N-acetylglucosamine + Undecaprenylphosphate <-> UMP + Undecaprenyl diphospho N-acetyl-glucosamine in the cytosol. UDP-N-acetyl-D-glucosamine:undecaprenyl-phosphate N-acetyl-D-glucosamine phosphotransferase (EC 2.7.8.33), encoded by sp_O34753_O34753.

H. pylori 26695 O-antigen biosynthesis
- UDP-N-acetylglucosamine + Undecaprenylphosphate <-> UMP + Undecaprenyl diphospho N-acetyl-glucosamine in the cytosol. UDP-N-acetyl-D-glucosamine:undecaprenyl-phosphate N-acetyl-D-glucosamine phosphotransferase (EC 2.7.8.33), encoded by sp_O34753_O34753.

Escherichia coli serotype O:86 O antigen biosynthesis
- UDP-N-acetylglucosamine + Undecaprenylphosphate <-> UMP + Undecaprenyl diphospho N-acetyl-glucosamine in the cytosol. UDP-N-acetyl-D-glucosamine:undecaprenyl-phosphate N-acetyl-D-glucosamine phosphotransferase (EC 2.7.8.33), encoded by sp_O34753_O34753.

Escherichia coli serotype O:104 O antigen biosynthesis
- UDP-N-acetylglucosamine + Undecaprenylphosphate <-> UMP + Undecaprenyl diphospho N-acetyl-glucosamine in the cytosol. UDP-N-acetyl-D-glucosamine:undecaprenyl-phosphate N-acetyl-D-glucosamine phosphotransferase (EC 2.7.8.33), encoded by sp_O34753_O34753.

Escherichia coli serotype O:9a O antigen biosynthesis
- UDP-N-acetylglucosamine + Undecaprenylphosphate <-> UMP + Undecaprenyl diphospho N-acetyl-glucosamine in the cytosol. UDP-N-acetyl-D-glucosamine:undecaprenyl-phosphate N-acetyl-D-glucosamine phosphotransferase (EC 2.7.8.33), encoded by sp_O34753_O34753.

Escherichia coli serotype O:77/Salmonella enterica serotype O:6,14 O antigen biosynthesis
- UDP-N-acetylglucosamine + Undecaprenylphosphate <-> UMP + Undecaprenyl diphospho N-acetyl-glucosamine in the cytosol. UDP-N-acetyl-D-glucosamine:undecaprenyl-phosphate N-acetyl-D-glucosamine phosphotransferase (EC 2.7.8.33), encoded by sp_O34753_O34753.

Salmonella enterica serotype O:18 O antigen biosynthesis
- UDP-N-acetylglucosamine + Undecaprenylphosphate <-> UMP + Undecaprenyl diphospho N-acetyl-glucosamine in the cytosol. UDP-N-acetyl-D-glucosamine:undecaprenyl-phosphate N-acetyl-D-glucosamine phosphotransferase (EC 2.7.8.33), encoded by sp_O34753_O34753.

Salmonella enterica serotype O:6,7 O antigen biosynthesis
- UDP-N-acetylglucosamine + Undecaprenylphosphate <-> UMP + Undecaprenyl diphospho N-acetyl-glucosamine in the cytosol. UDP-N-acetyl-D-glucosamine:undecaprenyl-phosphate N-acetyl-D-glucosamine phosphotransferase (EC 2.7.8.33), encoded by sp_O34753_O34753.

Escherichia coli serotype O:15 O antigen biosynthesis
- UDP-N-acetylglucosamine + Undecaprenylphosphate <-> UMP + Undecaprenyl diphospho N-acetyl-glucosamine in the cytosol. UDP-N-acetyl-D-glucosamine:undecaprenyl-phosphate N-acetyl-D-glucosamine phosphotransferase (EC 2.7.8.33), encoded by sp_O34753_O34753.

Escherichia coli serotype O:7 O antigen biosynthesis
- UDP-N-acetylglucosamine + Undecaprenylphosphate <-> UMP + Undecaprenyl diphospho N-acetyl-glucosamine in the cytosol. UDP-N-acetyl-D-glucosamine:undecaprenyl-phosphate N-acetyl-D-glucosamine phosphotransferase (EC 2.7.8.33), encoded by sp_O34753_O34753.

Escherichia coli serotype O:8 O antigen biosynthesis
- UDP-N-acetylglucosamine + Undecaprenylphosphate <-> UMP + Undecaprenyl diphospho N-acetyl-glucosamine in the cytosol. UDP-N-acetyl-D-glucosamine:undecaprenyl-phosphate N-acetyl-D-glucosamine phosphotransferase (EC 2.7.8.33), encoded by sp_O34753_O34753.

Escherichia coli serotype O:55/Salmonella enterica serotype O:50 O antigen biosynthesis
- UDP-N-acetylglucosamine + Undecaprenylphosphate <-> UMP + Undecaprenyl diphospho N-acetyl-glucosamine in the cytosol. UDP-N-acetyl-D-glucosamine:undecaprenyl-phosphate N-acetyl-D-glucosamine phosphotransferase (EC 2.7.8.33), encoded by sp_O34753_O34753.

Escherichia coli serotype O:56 O antigen biosynthesis
- UDP-N-acetylglucosamine + Undecaprenylphosphate <-> UMP + Undecaprenyl diphospho N-acetyl-glucosamine in the cytosol. UDP-N-acetyl-D-glucosamine:undecaprenyl-phosphate N-acetyl-D-glucosamine phosphotransferase (EC 2.7.8.33), encoded by sp_O34753_O34753.

Escherichia coli serotype O:107 O antigen biosynthesis
- UDP-N-acetylglucosamine + Undecaprenylphosphate <-> UMP + Undecaprenyl diphospho N-acetyl-glucosamine in the cytosol. UDP-N-acetyl-D-glucosamine:undecaprenyl-phosphate N-acetyl-D-glucosamine phosphotransferase (EC 2.7.8.33), encoded by sp_O34753_O34753.

Escherichia coli serotype O:117 O antigen biosynthesis
- UDP-N-acetylglucosamine + Undecaprenylphosphate <-> UMP + Undecaprenyl diphospho N-acetyl-glucosamine in the cytosol. UDP-N-acetyl-D-glucosamine:undecaprenyl-phosphate N-acetyl-D-glucosamine phosphotransferase (EC 2.7.8.33), encoded by sp_O34753_O34753.

Escherichia coli serotype O:111/Salmonella enterica serotype O:35 O antigen biosynthesis
- UDP-N-acetylglucosamine + Undecaprenylphosphate <-> UMP + Undecaprenyl diphospho N-acetyl-glucosamine in the cytosol. UDP-N-acetyl-D-glucosamine:undecaprenyl-phosphate N-acetyl-D-glucosamine phosphotransferase (EC 2.7.8.33), encoded by sp_O34753_O34753.

Escherichia coli serotype O:128 O antigen biosynthesis
- UDP-N-acetylglucosamine + Undecaprenylphosphate <-> UMP + Undecaprenyl diphospho N-acetyl-glucosamine in the cytosol. UDP-N-acetyl-D-glucosamine:undecaprenyl-phosphate N-acetyl-D-glucosamine phosphotransferase (EC 2.7.8.33), encoded by sp_O34753_O34753.

Escherichia coli serotype O:157/Salmonella enterica serotype O:30 O antigen biosynthesis
- UDP-N-acetylglucosamine + Undecaprenylphosphate <-> UMP + Undecaprenyl diphospho N-acetyl-glucosamine in the cytosol. UDP-N-acetyl-D-glucosamine:undecaprenyl-phosphate N-acetyl-D-glucosamine phosphotransferase (EC 2.7.8.33), encoded by sp_O34753_O34753.

Escherichia coli serotype O:152 O antigen biosynthesis
- UDP-N-acetylglucosamine + Undecaprenylphosphate <-> UMP + Undecaprenyl diphospho N-acetyl-glucosamine in the cytosol. UDP-N-acetyl-D-glucosamine:undecaprenyl-phosphate N-acetyl-D-glucosamine phosphotransferase (EC 2.7.8.33), encoded by sp_O34753_O34753.

Salmonella enterica serotype O:13 O antigen biosynthesis
- UDP-N-acetylglucosamine + Undecaprenylphosphate <-> UMP + Undecaprenyl diphospho N-acetyl-glucosamine in the cytosol. UDP-N-acetyl-D-glucosamine:undecaprenyl-phosphate N-acetyl-D-glucosamine phosphotransferase (EC 2.7.8.33), encoded by sp_O34753_O34753.

Escherichia coli serotype O:127 O antigen biosynthesis
- UDP-N-acetylglucosamine + Undecaprenylphosphate <-> UMP + Undecaprenyl diphospho N-acetyl-glucosamine in the cytosol. UDP-N-acetyl-D-glucosamine:undecaprenyl-phosphate N-acetyl-D-glucosamine phosphotransferase (EC 2.7.8.33), encoded by sp_O34753_O34753.

Shigella boydii serotype 6 O antigen biosynthesis
- UDP-N-acetylglucosamine + Undecaprenylphosphate <-> UMP + Undecaprenyl diphospho N-acetyl-glucosamine in the cytosol. UDP-N-acetyl-D-glucosamine:undecaprenyl-phosphate N-acetyl-D-glucosamine phosphotransferase (EC 2.7.8.33), encoded by sp_O34753_O34753.

Escherichia coli serotype O:169 O antigen biosynthesis
- UDP-N-acetylglucosamine + Undecaprenylphosphate <-> UMP + Undecaprenyl diphospho N-acetyl-glucosamine in the cytosol. UDP-N-acetyl-D-glucosamine:undecaprenyl-phosphate N-acetyl-D-glucosamine phosphotransferase (EC 2.7.8.33), encoded by sp_O34753_O34753.

Escherichia coli serotype O:183/Shigella boydii serotype O:10 O antigen biosynthesis
- UDP-N-acetylglucosamine + Undecaprenylphosphate <-> UMP + Undecaprenyl diphospho N-acetyl-glucosamine in the cytosol. UDP-N-acetyl-D-glucosamine:undecaprenyl-phosphate N-acetyl-D-glucosamine phosphotransferase (EC 2.7.8.33), encoded by sp_O34753_O34753.

Escherichia coli serotype O:21/Salmonella enterica serotype O:38 O antigen biosynthesis
- UDP-N-acetylglucosamine + Undecaprenylphosphate <-> UMP + Undecaprenyl diphospho N-acetyl-glucosamine in the cytosol. UDP-N-acetyl-D-glucosamine:undecaprenyl-phosphate N-acetyl-D-glucosamine phosphotransferase (EC 2.7.8.33), encoded by sp_O34753_O34753.

Salmonella enterica serotype O:39 O antigen biosynthesis
- UDP-N-acetylglucosamine + Undecaprenylphosphate <-> UMP + Undecaprenyl diphospho N-acetyl-glucosamine in the cytosol. UDP-N-acetyl-D-glucosamine:undecaprenyl-phosphate N-acetyl-D-glucosamine phosphotransferase (EC 2.7.8.33), encoded by sp_O34753_O34753.

Escherichia coli serotype O:71/Salmonella enterica serotype O:28ac O antigen biosynthesis
- UDP-N-acetylglucosamine + Undecaprenylphosphate <-> UMP + Undecaprenyl diphospho N-acetyl-glucosamine in the cytosol. UDP-N-acetyl-D-glucosamine:undecaprenyl-phosphate N-acetyl-D-glucosamine phosphotransferase (EC 2.7.8.33), encoded by sp_O34753_O34753.

Escherichia coli serotype O:51/Salmonella enterica serotype O:57 O antigen biosynthesis
- UDP-N-acetylglucosamine + Undecaprenylphosphate <-> UMP + Undecaprenyl diphospho N-acetyl-glucosamine in the cytosol. UDP-N-acetyl-D-glucosamine:undecaprenyl-phosphate N-acetyl-D-glucosamine phosphotransferase (EC 2.7.8.33), encoded by sp_O34753_O34753.

Escherichia coli serotype O:177 O antigen biosynthesis
- UDP-N-acetylglucosamine + Undecaprenylphosphate <-> UMP + Undecaprenyl diphospho N-acetyl-glucosamine in the cytosol. UDP-N-acetyl-D-glucosamine:undecaprenyl-phosphate N-acetyl-D-glucosamine phosphotransferase (EC 2.7.8.33), encoded by sp_O34753_O34753.

Escherichia coli serotype O:9 O antigen biosynthesis
- UDP-N-acetylglucosamine + Undecaprenylphosphate <-> UMP + Undecaprenyl diphospho N-acetyl-glucosamine in the cytosol. UDP-N-acetyl-D-glucosamine:undecaprenyl-phosphate N-acetyl-D-glucosamine phosphotransferase (EC 2.7.8.33), encoded by sp_O34753_O34753.

Escherichia coli serotype O:2 O antigen biosynthesis
- UDP-N-acetylglucosamine + Undecaprenylphosphate <-> UMP + Undecaprenyl diphospho N-acetyl-glucosamine in the cytosol. UDP-N-acetyl-D-glucosamine:undecaprenyl-phosphate N-acetyl-D-glucosamine phosphotransferase (EC 2.7.8.33), encoded by sp_O34753_O34753.

Escherichia coli serotype O:50 O antigen biosynthesis
- UDP-N-acetylglucosamine + Undecaprenylphosphate <-> UMP + Undecaprenyl diphospho N-acetyl-glucosamine in the cytosol. UDP-N-acetyl-D-glucosamine:undecaprenyl-phosphate N-acetyl-D-glucosamine phosphotransferase (EC 2.7.8.33), encoded by sp_O34753_O34753.

Escherichia coli serotype O:149/Shigella boydii serotype O1 O antigen biosynthesis
- UDP-N-acetylglucosamine + Undecaprenylphosphate <-> UMP + Undecaprenyl diphospho N-acetyl-glucosamine in the cytosol. UDP-N-acetyl-D-glucosamine:undecaprenyl-phosphate N-acetyl-D-glucosamine phosphotransferase (EC 2.7.8.33), encoded by sp_O34753_O34753.

Escherichia coli serotype O:52 O antigen biosynthesis
- UDP-N-acetylglucosamine + Undecaprenylphosphate <-> UMP + Undecaprenyl diphospho N-acetyl-glucosamine in the cytosol. UDP-N-acetyl-D-glucosamine:undecaprenyl-phosphate N-acetyl-D-glucosamine phosphotransferase (EC 2.7.8.33), encoded by sp_O34753_O34753.

Escherichia coli serotype O:49 O antigen biosynthesis
- UDP-N-acetylglucosamine + Undecaprenylphosphate <-> UMP + Undecaprenyl diphospho N-acetyl-glucosamine in the cytosol. UDP-N-acetyl-D-glucosamine:undecaprenyl-phosphate N-acetyl-D-glucosamine phosphotransferase (EC 2.7.8.33), encoded by sp_O34753_O34753.

MQL-OXIDASE-PWY
- 2 H+ [cytosol] + 0.5 O2 [cytosol] + Menaquinol 8 [cytosol] -> H2O [cytosol] + 2 H+ [extracellular space] + Menaquinone 8 [cytosol]. cytochrome oxidase bd (menaquinol-8: 2 protons) (periplasm) (EC 7.1.1.5, 1.10.3.12), encoded by (sp_P24010_P24010 or sp_P34956_P34956) and sp_P34957_P34957 and sp_P34958_P34958 and sp_P34959_P34959.
- 2 H+ [cytosol] + 0.5 O2 [cytosol] + 2-Demethylmenaquinol 8 [cytosol] -> H2O [cytosol] + 2 H+ [extracellular space] + 2-Demethylmenaquinone 8 [cytosol]. cytochrome oxidase bd (2-Demethylmenaquinol-8: 2 protons) (periplasm) (EC 7.1.1.5, 1.10.3.12), encoded by (sp_P24010_P24010 or sp_P34956_P34956) and sp_P34957_P34957 and sp_P34958_P34958 and sp_P34959_P34959.

demethylmenaquinol-9 biosynthesis
- 1-4-Dihydroxy-2-naphthoate + Farnesylfarnesylgeraniol -> PPi + CO2 + 2-Demethylmenaquinol 8 in the cytosol. 1,4-dihydroxy-2-naphthoate octaprenyltransferase (EC 2.5.1.74), encoded by sp_P39582_P39582.
- 1-4-Dihydroxy-2-naphthoate + all-trans-Hexaprenyl diphosphate -> PPi + CO2 + 2-[(2E,6E,10E,14E,18E)-3,7,11,15,19,23-hexamethyltetracosa-2,6,10,14,18,22-hexaen-1-yl]naphthalene-1,4-diol in the cytosol. 1-4-dihydroxy-2-naphthoate-hexaprenyltransferase (EC 2.5.1.74), encoded by sp_P39582_P39582.

demethylmenaquinol-8 biosynthesis I
- 1-4-Dihydroxy-2-naphthoate + Farnesylfarnesylgeraniol -> PPi + CO2 + 2-Demethylmenaquinol 8 in the cytosol. 1,4-dihydroxy-2-naphthoate octaprenyltransferase (EC 2.5.1.74), encoded by sp_P39582_P39582.
- 1-4-Dihydroxy-2-naphthoate + all-trans-Hexaprenyl diphosphate -> PPi + CO2 + 2-[(2E,6E,10E,14E,18E)-3,7,11,15,19,23-hexamethyltetracosa-2,6,10,14,18,22-hexaen-1-yl]naphthalene-1,4-diol in the cytosol. 1-4-dihydroxy-2-naphthoate-hexaprenyltransferase (EC 2.5.1.74), encoded by sp_P39582_P39582.

demethylmenaquinol-6 biosynthesis I
- 1-4-Dihydroxy-2-naphthoate + Farnesylfarnesylgeraniol -> PPi + CO2 + 2-Demethylmenaquinol 8 in the cytosol. 1,4-dihydroxy-2-naphthoate octaprenyltransferase (EC 2.5.1.74), encoded by sp_P39582_P39582.
- 1-4-Dihydroxy-2-naphthoate + all-trans-Hexaprenyl diphosphate -> PPi + CO2 + 2-[(2E,6E,10E,14E,18E)-3,7,11,15,19,23-hexamethyltetracosa-2,6,10,14,18,22-hexaen-1-yl]naphthalene-1,4-diol in the cytosol. 1-4-dihydroxy-2-naphthoate-hexaprenyltransferase (EC 2.5.1.74), encoded by sp_P39582_P39582.

demethylmenaquinol-4 biosynthesis
- 1-4-Dihydroxy-2-naphthoate + Farnesylfarnesylgeraniol -> PPi + CO2 + 2-Demethylmenaquinol 8 in the cytosol. 1,4-dihydroxy-2-naphthoate octaprenyltransferase (EC 2.5.1.74), encoded by sp_P39582_P39582.
- 1-4-Dihydroxy-2-naphthoate + all-trans-Hexaprenyl diphosphate -> PPi + CO2 + 2-[(2E,6E,10E,14E,18E)-3,7,11,15,19,23-hexamethyltetracosa-2,6,10,14,18,22-hexaen-1-yl]naphthalene-1,4-diol in the cytosol. 1-4-dihydroxy-2-naphthoate-hexaprenyltransferase (EC 2.5.1.74), encoded by sp_P39582_P39582.

glycogen biosynthesis II (from UDP-D-Glucose)
- branching glycogen -> Glycogen in the cytosol. 1,4-alpha-glucan branching enzyme (glycogen -> bglycogen) (EC 2.4.1.18), encoded by sp_P39118_P39118.
- Amylose <-> Glycogen in the cytosol. 1,4-alpha-glucan branching enzyme (EC 2.4.1.18), encoded by sp_P39118_P39118.

2-O-alpha-mannosyl-D-glycerate degradation
- ATP + Glycerate -> H+ + ADP + 2-Phospho-D-glycerate in the cytosol. ATP:(R)-glycerate 2-phosphotransferase (EC 2.7.1.165), encoded by sp_P42100_P42100.

malonate degradation I (biotin-independent)
- H+ + Malonyl-acyl-carrierprotein- -> CO2 + Acetyl-ACP in the cytosol. malonyl-[acyl-carrier-protein] carboxy-lyase (EC 4.1.1.87), encoded by sp_P40804_P40804.

pyruvate to cytochrome bo oxidase electron transfer
- H2O + Pyruvate + Ubiquinone-8 -> CO2 + Acetate + Ubiquinol-8 in the cytosol. pyruvic (cytochrome b1) dehydrogenase (EC 1.2.5.1, 1.2.2.2), encoded by sp_P37251_P37251 or sp_P96591_P96591.

acetoin degradation
- NAD + CoA + ACTN -> H+ + NADH + Acetyl-CoA + Acetaldehyde in the cytosol. acetyl-CoA:acetoin O-acetyltransferase (EC 2.3.1.190), encoded by sp_O31404_O31404 and (sp_O34591_O34591 or sp_P21882_P21882 or sp_P37941_P37941).

all-trans-decaprenyl diphosphate biosynthesis
- 7 Isopentenyldiphosphate + Farnesyldiphosphate -> 7 PPi + 7 H+ + all trans Decaprenyl diphosphate in the cytosol. (2E,6E)-farnesyl-diphosphate:isopentenyl-diphosphate farnesyltranstransferase (adding 7 isopentenyl units) (EC 2.5.1.91), encoded by sp_P31114_P31114.

ubiquinol-10 biosynthesis (eukaryotic)
- 7 Isopentenyldiphosphate + Farnesyldiphosphate -> 7 PPi + 7 H+ + all trans Decaprenyl diphosphate in the cytosol. (2E,6E)-farnesyl-diphosphate:isopentenyl-diphosphate farnesyltranstransferase (adding 7 isopentenyl units) (EC 2.5.1.91), encoded by sp_P31114_P31114.

L-malate degradation I
- H+ + L-Malate -> CO2 + L-Lactate in the cytosol. malolactic enzyme (EC 4.1.1.101), encoded by sp_O34389_O34389 or sp_P45868_P45868.

dehydro-D-arabinono-1,4-lactone biosynthesis
- O2 + D-Arabinono-1,4-lactone -> H+ + H2O2 + Dehydro-D-arabinono-1,4-lactone in the cytosol. D-Arabinono-1,4-lactone:oxygen oxidoreductase (EC 1.1.3.37), encoded by sp_Q796P5_Q796P5.

nitrate reduction III (dissimilatory)
- Nitrate + Ubiquinol-8 -> H2O + Nitrite + Ubiquinone-8 in the cytosol. NarA (EC 1.7.5.1), encoded by sp_P42175_P42175 and sp_P42176_P42176 and sp_P42177_P42177 and sp_P42434_P42434.

nitrate reduction VIII (dissimilatory)
- Nitrate + Ubiquinol-8 -> H2O + Nitrite + Ubiquinone-8 in the cytosol. NarA (EC 1.7.5.1), encoded by sp_P42175_P42175 and sp_P42176_P42176 and sp_P42177_P42177 and sp_P42434_P42434.

flaviolin dimer and mompain biosynthesis
- H+ + O2 + NADPH + 2 Flaviolin -> 2 H2O + NADP + 3,3'-Biflaviolin in the cytosol. flaviolin,NADPH:oxygen oxidoreductase (EC 1.14.19.69, 1.14.21.7), encoded by sp_O31785_O31785.
- H+ + O2 + NADPH + 2 Flaviolin -> 2 H2O + NADP + 3,8'-Biflaviolin in the cytosol. flaviolin,NADPH:oxygen oxidoreductase (EC 1.14.19.69, 1.14.21.7), encoded by sp_O31785_O31785.

juvenile hormone III biosynthesis II
- H2O + Farnesyldiphosphate -> PPi + H+ + 2-trans,6-trans-Farnesol in the cytosol. trans,trans-Farnesyl-diphosphate diphosphohydrolase (EC 3.1.7.6), encoded by sp_O06728_O06728.

L-homomethionine biosynthesis
- L-Methionine + 2-Oxo acid <-> H+ + 4-methylthio 2-oxobutyrate + L-Amino acid in the cytosol. L-methionine:2-oxo-acid aminotransferase (EC 2.6.1.88), encoded by sp_O31665_O31665 or sp_P39643_P39643.

dimethylsulfoniopropanoate biosynthesis III (algae and phytoplankton)
- L-Methionine + 2-Oxo acid <-> H+ + 4-methylthio 2-oxobutyrate + L-Amino acid in the cytosol. L-methionine:2-oxo-acid aminotransferase (EC 2.6.1.88), encoded by sp_O31665_O31665 or sp_P39643_P39643.

INULIN-DEGRADATION-EXO
- H2O + Levan -> D-Fructose in the cytosol. beta-D-Fructan fructohydrolase (EC 3.2.1.80), encoded by sp_P05656_P05656.
- H2O + 1F-beta-D-Fructosylsucrose -> D-Fructose + Sucrose in the cytosol. exo-beta-fructosidase (EC 3.2.1.80), encoded by sp_P05656_P05656.

L-sorbose degradation
- NAD + D-mannitol-1-phosphate <-> H+ + NADH + 6-O-phosphonato-beta-D-fructofuranose in the cytosol. D-Mannitol-1-phosphate:NAD+ 5-oxidoreductase (EC 1.1.1.17), encoded by sp_P42957_P42957.

D-sorbitol degradation II
- NAD + D-mannitol-1-phosphate <-> H+ + NADH + 6-O-phosphonato-beta-D-fructofuranose in the cytosol. D-Mannitol-1-phosphate:NAD+ 5-oxidoreductase (EC 1.1.1.17), encoded by sp_P42957_P42957.

conversion of succinate to propanoate
- H+ + L-methylmalonyl-CoA -> CO2 + Propionyl-CoA in the cytosol. methylmalonyl-CoA carboxy-lyase (EC 7.2.4.3, 4.1.1.41), encoded by (sp_O07610_O07610 or sp_O31826_O31826 or sp_P94547_P94547 or sp_P96575_P96575) and (sp_O31825_O31825 or sp_O34340_O34340 or sp_P54541_P54541).

CDP-archaeol biosynthesis
- NAD + DL-Glyceryl 1-phosphate <-> 2 H+ + NADH + Glycerone-phosphate in the cytosol. sn-Glycerol-1-phosphate:NAD 2-oxidoreductase (EC 1.1.1.261), encoded by sp_P94527_P94527.
- NADP + DL-Glyceryl 1-phosphate <-> 2 H+ + NADPH + Glycerone-phosphate in the cytosol. sn-Glycerol-1-phosphate:NADP 2-oxidoreductase (EC 1.1.1.261), encoded by sp_P94527_P94527.

C25,25 CDP-archaeol biosynthesis
- NAD + DL-Glyceryl 1-phosphate <-> 2 H+ + NADH + Glycerone-phosphate in the cytosol. sn-Glycerol-1-phosphate:NAD 2-oxidoreductase (EC 1.1.1.261), encoded by sp_P94527_P94527.
- NADP + DL-Glyceryl 1-phosphate <-> 2 H+ + NADPH + Glycerone-phosphate in the cytosol. sn-Glycerol-1-phosphate:NADP 2-oxidoreductase (EC 1.1.1.261), encoded by sp_P94527_P94527.

heptaprenyl diphosphate biosynthesis
- 4 Isopentenyldiphosphate + Farnesyldiphosphate -> 4 PPi + 4 H+ + all-trans-Heptaprenyl diphosphate in the cytosol. (2E,6E)-farnesyl-diphosphate:isopentenyl-diphosphate farnesyltranstransferase (adding 4 isopentenyl units) (EC 2.5.1.30), encoded by sp_P31112_P31112 and sp_P31114_P31114.
- Isopentenyldiphosphate + all-trans-Hexaprenyl diphosphate -> PPi + H+ + all-trans-Heptaprenyl diphosphate in the cytosol. all-trans-heptaprenyl-diphosphate synthase (EC 2.5.1.30), encoded by sp_P31112_P31112 and sp_P31114_P31114.

tRNA splicing I
- H2O + ADP ribose 1''-phosphate -> Phosphate + ADPribose in the cytosol. ADP-ribose 1''-phosphate phosphohydrolase (EC 3.1.3.84), no gene assigned.

L-alanine biosynthesis III
- L-Cysteine + a [ThiI sulfur-carrier protein]-L-cysteine -> L-Alanine + a ThiI persulfide in the cytosol. RXN-9787 (EC 2.8.1.7), encoded by sp_O32164_O32164 or sp_O34599_O34599 or sp_O34874_O34874 or sp_P38033_P38033.
- 2 Reducedferredoxin + a ThiI persulfide + Adenylated-ThiS-Proteins -> AMP + 2 Oxidizedferredoxin + a [ThiI sulfur-carrier protein]-L-cysteine + C-terminal Gly-NH-CH(2)-C(O)SH residue in the cytosol. RXN-9788 (EC 2.8.1.7), encoded by sp_O32164_O32164 or sp_O34599_O34599 or sp_O34874_O34874 or sp_P38033_P38033.

molybdopterin biosynthesis
- L-Cysteine + a [ThiI sulfur-carrier protein]-L-cysteine -> L-Alanine + a ThiI persulfide in the cytosol. RXN-9787 (EC 2.8.1.7), encoded by sp_O32164_O32164 or sp_O34599_O34599 or sp_O34874_O34874 or sp_P38033_P38033.
- 2 Reducedferredoxin + a ThiI persulfide + Adenylated-ThiS-Proteins -> AMP + 2 Oxidizedferredoxin + a [ThiI sulfur-carrier protein]-L-cysteine + C-terminal Gly-NH-CH(2)-C(O)SH residue in the cytosol. RXN-9788 (EC 2.8.1.7), encoded by sp_O32164_O32164 or sp_O34599_O34599 or sp_O34874_O34874 or sp_P38033_P38033.

[2Fe-2S] iron-sulfur cluster biosynthesis
- L-Cysteine + a [ThiI sulfur-carrier protein]-L-cysteine -> L-Alanine + a ThiI persulfide in the cytosol. RXN-9787 (EC 2.8.1.7), encoded by sp_O32164_O32164 or sp_O34599_O34599 or sp_O34874_O34874 or sp_P38033_P38033.
- 2 Reducedferredoxin + a ThiI persulfide + Adenylated-ThiS-Proteins -> AMP + 2 Oxidizedferredoxin + a [ThiI sulfur-carrier protein]-L-cysteine + C-terminal Gly-NH-CH(2)-C(O)SH residue in the cytosol. RXN-9788 (EC 2.8.1.7), encoded by sp_O32164_O32164 or sp_O34599_O34599 or sp_O34874_O34874 or sp_P38033_P38033.

bis(guanylyl molybdopterin) cofactor sulfurylation
- L-Cysteine + a [ThiI sulfur-carrier protein]-L-cysteine -> L-Alanine + a ThiI persulfide in the cytosol. RXN-9787 (EC 2.8.1.7), encoded by sp_O32164_O32164 or sp_O34599_O34599 or sp_O34874_O34874 or sp_P38033_P38033.
- 2 Reducedferredoxin + a ThiI persulfide + Adenylated-ThiS-Proteins -> AMP + 2 Oxidizedferredoxin + a [ThiI sulfur-carrier protein]-L-cysteine + C-terminal Gly-NH-CH(2)-C(O)SH residue in the cytosol. RXN-9788 (EC 2.8.1.7), encoded by sp_O32164_O32164 or sp_O34599_O34599 or sp_O34874_O34874 or sp_P38033_P38033.

cytidylyl molybdenum cofactor sulfurylation
- L-Cysteine + a [ThiI sulfur-carrier protein]-L-cysteine -> L-Alanine + a ThiI persulfide in the cytosol. RXN-9787 (EC 2.8.1.7), encoded by sp_O32164_O32164 or sp_O34599_O34599 or sp_O34874_O34874 or sp_P38033_P38033.
- 2 Reducedferredoxin + a ThiI persulfide + Adenylated-ThiS-Proteins -> AMP + 2 Oxidizedferredoxin + a [ThiI sulfur-carrier protein]-L-cysteine + C-terminal Gly-NH-CH(2)-C(O)SH residue in the cytosol. RXN-9788 (EC 2.8.1.7), encoded by sp_O32164_O32164 or sp_O34599_O34599 or sp_O34874_O34874 or sp_P38033_P38033.

INULIN-DEGRADATION
- H2O [cytosol] + ATP [cytosol] + (2,1-beta-D-fructan) [extracellular space] -> Phosphate [cytosol] + H+ [cytosol] + ADP [cytosol] + (2,1-beta-D-fructan) [cytosol]. TRANS-RXNAVI-26732.ce.brachyexp.NYSTOSE_NYSTOSE, encoded by sp_P42062_P42062.
- 11 H2O + (2,1-beta-D-fructan) -> D-Glucose + 11 D-Fructose in the cytosol. inulinase, intracellular (EC 3.2.1.7), encoded by sp_O07003_O07003 or sp_P05656_P05656.

mycothiol biosynthesis
- H2O + D-glucose-6-phosphate -> Phosphate + L-Inositol in the cytosol. myo-Inositol Synthesis (EC 3.1.3.25), encoded by sp_Q45499_Q45499.

1D-myo-inositol hexakisphosphate biosynthesis III (Spirodela polyrrhiza)
- H2O + D-glucose-6-phosphate -> Phosphate + L-Inositol in the cytosol. myo-Inositol Synthesis (EC 3.1.3.25), encoded by sp_Q45499_Q45499.

1D-myo-inositol hexakisphosphate biosynthesis IV (Dictyostelium)
- H2O + D-glucose-6-phosphate -> Phosphate + L-Inositol in the cytosol. myo-Inositol Synthesis (EC 3.1.3.25), encoded by sp_Q45499_Q45499.

phosphatidylinositol biosynthesis I (bacteria)
- H2O + D-glucose-6-phosphate -> Phosphate + L-Inositol in the cytosol. myo-Inositol Synthesis (EC 3.1.3.25), encoded by sp_Q45499_Q45499.

di-myo-inositol phosphate biosynthesis
- H2O + D-glucose-6-phosphate -> Phosphate + L-Inositol in the cytosol. myo-Inositol Synthesis (EC 3.1.3.25), encoded by sp_Q45499_Q45499.

5,6-dimethylbenzimidazole biosynthesis II (anaerobic)
- NADH + S-Adenosyl-L-methionine + AIR -> Phosphate + H+ + NH3 + NAD + Formate + L-Methionine + 5'-Deoxyadenosine + 5-hydroxybenzimidazole in the cytosol. 5-hydroxybenzimidazole synthase (EC 4.1.99.23), encoded by sp_P45740_P45740.

PWY-8095
- NADH + S-Adenosyl-L-methionine + AIR -> Phosphate + H+ + NH3 + NAD + Formate + L-Methionine + 5'-Deoxyadenosine + 5-hydroxybenzimidazole in the cytosol. 5-hydroxybenzimidazole synthase (EC 4.1.99.23), encoded by sp_P45740_P45740.

PWY-8096
- NADH + S-Adenosyl-L-methionine + AIR -> Phosphate + H+ + NH3 + NAD + Formate + L-Methionine + 5'-Deoxyadenosine + 5-hydroxybenzimidazole in the cytosol. 5-hydroxybenzimidazole synthase (EC 4.1.99.23), encoded by sp_P45740_P45740.

PWY-8097
- NADH + S-Adenosyl-L-methionine + AIR -> Phosphate + H+ + NH3 + NAD + Formate + L-Methionine + 5'-Deoxyadenosine + 5-hydroxybenzimidazole in the cytosol. 5-hydroxybenzimidazole synthase (EC 4.1.99.23), encoded by sp_P45740_P45740.

brassinolide biosynthesis II
- NAD + Isolithocholate <-> H+ + NADH + 3-Oxo-5beta-cholanate in the cytosol. 3beta-hydroxycholanate 3-dehydrogenase (NAD+) forming isoLCA (EC 1.1.1.391), encoded by sp_P12310_P12310 or sp_P80869_P80869.
- NAD + 3beta,12alpha-dihydroxy-5beta-cholan-24-oate <-> H+ + NADH + (5beta,12alpha)-12-hydroxy-3-oxocholan-24-oate in the cytosol. 3beta-hydroxycholanate 3-dehydrogenase (NAD+) forming isoDCA (EC 1.1.1.391), encoded by sp_P12310_P12310 or sp_P80869_P80869.

brassinolide biosynthesis I
- NAD + Isolithocholate <-> H+ + NADH + 3-Oxo-5beta-cholanate in the cytosol. 3beta-hydroxycholanate 3-dehydrogenase (NAD+) forming isoLCA (EC 1.1.1.391), encoded by sp_P12310_P12310 or sp_P80869_P80869.
- NAD + 3beta,12alpha-dihydroxy-5beta-cholan-24-oate <-> H+ + NADH + (5beta,12alpha)-12-hydroxy-3-oxocholan-24-oate in the cytosol. 3beta-hydroxycholanate 3-dehydrogenase (NAD+) forming isoDCA (EC 1.1.1.391), encoded by sp_P12310_P12310 or sp_P80869_P80869.

ISOBILE-BIOSYN
- NAD + Isolithocholate <-> H+ + NADH + 3-Oxo-5beta-cholanate in the cytosol. 3beta-hydroxycholanate 3-dehydrogenase (NAD+) forming isoLCA (EC 1.1.1.391), encoded by sp_P12310_P12310 or sp_P80869_P80869.
- NAD + 3beta,12alpha-dihydroxy-5beta-cholan-24-oate <-> H+ + NADH + (5beta,12alpha)-12-hydroxy-3-oxocholan-24-oate in the cytosol. 3beta-hydroxycholanate 3-dehydrogenase (NAD+) forming isoDCA (EC 1.1.1.391), encoded by sp_P12310_P12310 or sp_P80869_P80869.

sulfoquinovose degradation I
- 6-deoxy-1-O-phosphonato-6-sulfonato-D-fructofuranose -> Glycerone-phosphate + 2-Hydroxy-3-oxopropane-1-sulfonate in the cytosol. sulfofructosephosphate aldolase (EC 4.1.2.57), encoded by sp_P13243_P13243.

sulfoquinovose degradation VI
- 6-deoxy-1-O-phosphonato-6-sulfonato-D-fructofuranose -> Glycerone-phosphate + 2-Hydroxy-3-oxopropane-1-sulfonate in the cytosol. sulfofructosephosphate aldolase (EC 4.1.2.57), encoded by sp_P13243_P13243.

pyruvate fermentation to propanoate II (acrylate pathway)
- NADH + Acrylyl-CoA -> NAD + Propionyl-CoA in the cytosol. acryloyl-CoA reductase (EC 1.3.1.95), encoded by (sp_O32176_O32176 or sp_O34421_O34421 or sp_P45857_P45857 or sp_P45867_P45867) and sp_P94551_P94551.

(1,4)-beta-D-xylan degradation
- 49 H2O + Xylan-b-1-4-e0 -> 50 Xylooligo-b-1-4-e0 in the extracellular space. Extracellular xylan degradation (EC 3.2.1.8), encoded by sp_P18429_P18429.
- 9 H2O + Xylooligo-b-1-4-e0 -> 10 Xylose in the extracellular space. Extracellular xylooligosaccharide degradation (EC 3.2.1.37), encoded by sp_P94489_P94489.

cellulose and hemicellulose degradation (cellulolosome)
- 49 H2O + Xylan-b-1-4-e0 -> 50 Xylooligo-b-1-4-e0 in the extracellular space. Extracellular xylan degradation (EC 3.2.1.8), encoded by sp_P18429_P18429.

fructan biosynthesis
- Sucrose + (Fruf)2(Glc)1 -> D-Glucose + 6,6-kestotetraose in the cytosol. levansucrase (EC 2.4.1.10), encoded by sp_P05655_P05655.